polyhydroxybutanoate biosynthesis in an organism or community that the file does not name
Subsystem of protein (wtscott31/megasphaera-mjr8396c-gem), a genome-scale metabolic model of an organism or community that the file does not name. It holds 9 reactions and 2 genes.

1. (3R)-3-Hydroxyacyl-CoA:NADP+ oxidoreductase, EC 1.1.1.330
   NADP + (R)-3-Hydroxyacyl-CoA ⇌ H+ + NADPH + 3-Oxoacyl-CoA  (cytosol)
   Genes: WP_003808923.1 or WP_003810233.1

2. 3_Hydroxybutyryl_CoA_reductase, EC 1.1.1.36
   NAD + M_3_Hydroxybutyryl_CoA ⇌ 2 H+ + NADH + Acetoacetyl-CoA  (cytosol)
   Genes: WP_003810233.1

3. (R)-3-Hydroxybutanoyl-CoA:NADP+ oxidoreductase, EC 1.1.1.36
   H+ + NADPH + Acetoacetyl-CoA → NADP + (R)-3-Hydroxybutanoyl-CoA  (cytosol)
   Genes: WP_003810233.1

4. (S)-3-Hydroxybutanoyl-CoA:NADP+ oxidoreductase, EC 1.1.1.36
   2 H+ + NADPH + Acetoacetyl-CoA → NADP + 3-Hydroxybutanoyl-CoA  (cytosol)
   Genes: WP_003810233.1

5. (3R)-3-Hydroxyacyl-CoA:NADP+ oxidoreductase, EC 1.1.1.36
   H+ + NADPH + 3-Oxodecanoyl-CoA ⇌ NADP + (R)-Hydroxydecanoyl-CoA  (cytosol)
   Genes: WP_003810233.1

6. (R)-Hydroxyacyl-CoA:NADP oxidoreductase, EC 1.1.1.36
   H+ + NADPH + 3-Oxododecanoyl-CoA ⇌ NADP + (R)-3-Hydroxydodecanoyl-CoA  (cytosol)
   Genes: WP_003810233.1

7. (3R)-3-Hydroxyacyl-CoA:NADP+ oxidoreductase, EC 1.1.1.36
   H+ + NADPH + 3-Oxotetradecanoyl-CoA ⇌ NADP + (R)-3-hydroxytetradecanoyl-coa  (cytosol)
   Genes: WP_003810233.1

8. (3R)-3-Hydroxyacyl-CoA:NADP+ oxidoreductase, EC 1.1.1.36
   H+ + NADPH + 3-Oxohexanoyl-CoA ⇌ NADP + (R)-Hydroxyhexanoyl-CoA  (cytosol)
   Genes: WP_003810233.1

9. (3R)-3-Hydroxyacyl-CoA:NADP+ oxidoreductase, EC 1.1.1.36
   H+ + NADPH + 3-Oxooctanoyl-CoA ⇌ NADP + (R)-Hydroxyoctanoyl-CoA  (cytosol)
   Genes: WP_003810233.1